One subsystem of AGORA2 Escherichia coli P0304777 3, a genome-scale metabolic model of Escherichia coli P0304777 3, version 2.01: 12 reactions and 7 genes.

- cytosine + H2O + H+ => Ammonium + uracil in the cytosol. Cytosine Deaminase (EC 3.5.4.1), encoded by ECP03047773_RS20680. Rhea 20608; KEGG R00974; MetaNetX MNXR96927.
- phosphate + Uridine <=> alpha-D-Ribose 1-phosphate + uracil in the cytosol. Pyrimidine-Nucleoside Phosphorylase (Uracil) (EC 2.4.2.2, 2.4.2.3), encoded by ECP03047773_RS03010. Rhea 24391; KEGG R01876; MetaNetX MNXR103377.
- dUTP + H2O => dUMP + H+ + Diphosphate in the cytosol. DUTP Diphosphatase (EC 3.6.1.-, 3.6.1.23, 3.6.1.9), encoded by ECP03047773_RS04135. Rhea 10251; KEGG R02100; MetaNetX MNXR97822.
- dUMP + H2O => Deoxyuridine + phosphate in the cytosol. 5-Nucleotidase (dUMP) (EC 3.1.3.5, 3.1.3.89), encoded by ECP03047773_RS20005 or ECP03047773_RS08480. Rhea 29358; KEGG R02102; MetaNetX MNXR102028.
- 5-Methylcytosine + H2O + H+ => Ammonium + Thymine in the cytosol. 5-Methylcytosine aminohydrolase (EC 3.5.4.1), encoded by ECP03047773_RS20680. MetaNetX MNXR83288.
- phosphate + Thymidine <=> 2-Deoxy-D-ribose 1-phosphate + Thymine in the cytosol. Thymidine Phosphorylase (EC 2.4.2.2, 2.4.2.4), encoded by ECP03047773_RS00135. KEGG R01570; MetaNetX MNXR104887.
- H2O + UMP => phosphate + Uridine in the cytosol. 5-Nucleotidase (UMP) (EC 3.1.3.5), encoded by ECP03047773_RS20005. Rhea 29362; KEGG R00963; MetaNetX MNXR102032.
- dCMP + H2O => Deoxycytidine + phosphate in the cytosol. 5-Nucleotidase (dCMP) (EC 3.1.3.5, 3.1.3.89), encoded by ECP03047773_RS20005. Rhea 29366; KEGG R01664; MetaNetX MNXR102033.
- Deoxycytidine + H2O + H+ => Deoxyuridine + Ammonium in the cytosol. Deoxycytidine Deaminase (EC 3.5.4.5), encoded by ECP03047773_RS11745. Rhea 13436; KEGG R02485; MetaNetX MNXR97207.
- CMP + H2O => Cytidine + phosphate in the cytosol. 5-Nucleotidase (CMP) (EC 3.1.3.5, 3.1.3.91), encoded by ECP03047773_RS20005. Rhea 29370; KEGG R00511; MetaNetX MNXR102034.
- Cytidine + H2O + H+ => Ammonium + Uridine in the cytosol. Cytidine Deaminase (EC 3.5.4.5), encoded by ECP03047773_RS11745. Rhea 16072; KEGG R01878; MetaNetX MNXR97039.
- dTMP + H2O => phosphate + Thymidine in the cytosol. 5-Nucleotidase (dTMP) (EC 3.1.3.35, 3.1.3.5, 3.1.3.89), encoded by ECP03047773_RS20005. Rhea 11083; KEGG R01569; MetaNetX MNXR102035.

Genes: ECP03047773_RS20680, ECP03047773_RS11745, ECP03047773_RS04135, ECP03047773_RS20005, ECP03047773_RS08480, ECP03047773_RS03010, ECP03047773_RS00135

Subsystem: Pyrimidine catabolism